KBase model GCF_900078695.1: Amino sugar and nucleotide sugar metabolism
Organism: Bordetella trematum
8 reactions and 8 genes.
The model file names no subsystems; reactions are grouped by the subsystem or pathway that their identifiers have in BiGG, VMH, KEGG or MetaCyc, so a group may be only a fragment of its pathway.

- H2O + Phosphoenolpyruvate + N-Acetyl-D-mannosamine → Phosphate + Neu5Ac in the cytosol. phosphoenolpyruvate:N-acetyl-D-mannosamine C-(1-carboxyvinyl)transferase (phosphate-hydrolysing, 2-carboxy-2-oxoethyl-forming) (EC 2.5.1.56, 4.1.3.19), encoded by A6744_RS02470. KEGG R01804.
- CTP + Neu5Ac → PPi + H+ + CMP-N-acetylneuraminate in the cytosol. CTP:N-acetylneuraminate cytidylyltransferase (EC 2.7.7.43), encoded by A6744_RS02480. KEGG R01117.
- NADP + UDP-MurNAc ⇌ NADPH + H+ + UDP-N-acetylglucosamine enolpyruvate in the cytosol. UDP-N-acetylmuramate:NADP+ oxidoreductase (EC 1.1.1.158, 1.3.1.98), encoded by A6744_RS01255. KEGG R03192.
- UDP-N-acetylglucosamine + Phosphoenolpyruvate ⇌ Phosphate + UDP-N-acetylglucosamine enolpyruvate in the cytosol. Phosphoenolpyruvate:UDP-N-acetyl-D-glucosamine 1-carboxyvinyl-transferase (EC 2.5.1.7), encoded by A6744_RS05270. KEGG R00660.
- Acetyl-CoA + D-Glucosamine1-phosphate → CoA + H+ + N-Acetyl-D-glucosamine1-phosphate in the cytosol. Acetyl-CoA:D-glucosamine-1-phosphate N-acetyltransferase (EC 2.3.1.157), encoded by A6744_RS05055. KEGG R05332.
- UTP + N-Acetyl-D-glucosamine1-phosphate ⇌ PPi + UDP-N-acetylglucosamine in the cytosol. UTP:N-acetyl-alpha-D-glucosamine-1-phosphate uridylyltransferase (EC 2.7.7.23), encoded by A6744_RS05055. KEGG R00416.
- UDP-N-acetylglucosamine ⇌ UDP-N-acetyl-D-galactosamine in the cytosol. UDP-N-acetyl-D-glucosamine 4-epimerase (EC 5.1.3.2, 5.1.3.7), encoded by A6744_RS06545 and A6744_RS08860. KEGG R00418.
- D-Glucosamine1-phosphate ⇌ D-Glucosamine phosphate in the cytosol. D-Glucosamine 1-phosphate 1,6-phosphomutase (EC 5.4.2.10), encoded by A6744_RS11145. KEGG R02060.